Glutamate metabolism in Anaerotignum lactatifermentans DSM 14214
Subsystem of EMBL GEMs Anaerotignum lactatifermentans DSM 14214, a genome-scale metabolic model of Anaerotignum lactatifermentans DSM 14214. It holds 3 reactions and 3 genes.
The model file names no subsystems; reactions are grouped by the subsystem or pathway that their identifiers have in BiGG, VMH, KEGG or MetaCyc, so a group may be only a fragment of its pathway.

reaction | equation | compartment | EC | gene rule | PMID
GLNS: Glutamine synthetase | ATP + L-Glutamate + Ammonium => ADP + L-Glutamine + H+ + Phosphate | cytosol | 6.3.1.2 | WP_072851124.1 or WP_072853277.1 | -
GLUDxi: Glutamate dehydrogenase  NAD | L-Glutamate + H2O + NAD+ => 2-Oxoglutarate + H+ + NADH + Ammonium | cytosol | 1.4.1.4 | WP_072853403.1 | -
GLUDy: Glutamate dehydrogenase (NADP) | L-Glutamate + H2O + NADP+ <=> 2-Oxoglutarate + H+ + NADPH + Ammonium | cytosol | 1.4.1.4 | WP_072853403.1 | -

Genes: WP_072851124.1, WP_072853277.1, WP_072853403.1